Folate biosynthesis in Shewanella frigidimarina (strain NCIMB 400)
Subsystem of Path2Models BMID000000140549, a genome-scale metabolic model of Shewanella frigidimarina (strain NCIMB 400). It holds 27 reactions and 29 genes.
The model assigns no subsystems; reactions are grouped by the KEGG pathway of their KEGG reaction, so a group may be only a fragment of its pathway. Arrows are two-way because the pipeline did not curate directions.

1. dihydrofolate:NAD+ oxidoreductase, EC 1.5.1.3
   H(+) + NADH(2-) + folate <-> dihydrofolate(2-) + NAD(+)  (intracellular)
   Genes: folA [Sfri_3084]
   KEGG R02235

2. 5,6,7,8-tetrahydrofolate:NAD+ oxidoreductase, EC 1.5.1.3
   H(+) + NADH(2-) + dihydrofolate(2-) <-> (6S)-5,6,7,8-tetrahydrofolate + NAD(+)  (intracellular)
   Genes: folA [Sfri_3084] or folM [Sfri_3161]
   KEGG R00936

3. 5,6,7,8-tetrahydrofolate:NAD+ oxidoreductase, EC 1.5.1.3
   2 H(+) + 2 NADH(2-) + folate <-> (6S)-5,6,7,8-tetrahydrofolate + 2 NAD(+)  (intracellular)
   Genes: folA [Sfri_3084]
   KEGG R00937

4. 5,6,7,8-tetrahydrofolate:NADP+ oxidoreductase, EC 1.5.1.3
   H(+) + dihydrofolate(2-) + NADPH <-> NADP(+) + (6S)-5,6,7,8-tetrahydrofolate  (intracellular)
   Genes: folA [Sfri_3084] or folM [Sfri_3161] or MetaCyc_GIXS_3198_MONOMER
   KEGG R00939

5. dihydrofolate:NADP+ oxidoreductase, EC 1.5.1.3
   H(+) + NADPH + folate <-> dihydrofolate(2-) + NADP(+)  (intracellular)
   Genes: folA [Sfri_3084]
   KEGG R02236

6. 7,8-dihydropteroate:L-glutamate ligase (ADP-forming), EC 6.3.2.12, 6.3.2.17
   H(+) + dihydrofolate(2-) + ADP + phosphate <-> ATP + L-glutamate + 7,8-dihydropteroate  (intracellular)
   Genes: folC [Sfri_1396] or MetaCyc_GIXS_1448_MONOMER
   KEGG R02237

7. 2-amino-4-hydroxy-6-hydroxymethyl-7,8-dihydropteridine-diphosphate:4-aminobenzoate 2-amino-4-hydroxydihydropteridine-6-methenyltransferase, EC 2.5.1.15
   2-Amino-4-hydroxy-6-hydroxymethyl-7,8-dihydropteridine diphosphate + 4-aminobenzoate <-> diphosphate(3-) + 7,8-dihydropteroate  (intracellular)
   Genes: folP [Sfri_0984] or MetaCyc_GIXS_1024_MONOMER
   KEGG R03067

8. 2-amino-4-hydroxy-6-hydroxymethyl-7,8-dihydropteridine:4-aminobenzoate 2-amino-4-hydroxydihydropteridine-6-methenyltransferase, EC 2.5.1.15
   H2O + 7,8-dihydropteroate <-> 4-aminobenzoate + 2-amino-6-(hydroxymethyl)-7,8-dihydropteridin-4-ol  (intracellular)
   Genes: folP [Sfri_0984]
   KEGG R03066

9. ATP:2-amino-4-hydroxy-6-hydroxymethyl-7,8-dihydropteridine 6'-pyrophosphotransferase, EC 2.7.6.3
   H(+) + 2-Amino-4-hydroxy-6-hydroxymethyl-7,8-dihydropteridine diphosphate + AMP <-> ATP + 2-amino-6-(hydroxymethyl)-7,8-dihydropteridin-4-ol  (intracellular)
   Genes: folK [Sfri_2989] or folK [Sfri_3279] or MetaCyc_GIXS_3102_MONOMER or MetaCyc_GIXS_3393_MONOMER
   KEGG R03503

10. 2-amino-4-hydroxy-6-(D-erythro-1,2,3-trihydroxypropyl)-7,8-dihydropteridine glycolaldehyde-lyase, EC 4.1.2.25
   7,8-dihydroneopterin <-> glycolaldehyde + 2-amino-6-(hydroxymethyl)-7,8-dihydropteridin-4-ol  (intracellular)
   Genes: folB [Sfri_2990] or MetaCyc_GIXS_3103_MONOMER
   KEGG R03504

11. 4-amino-4-deoxychorismate pyruvate-lyase, EC 4.1.3.38
   H(+) + pyruvate + 4-aminobenzoate <-> 4-amino-4-deoxychorismate(1-)  (intracellular)
   Genes: pabC [Sfri_2242]
   KEGG R05553

12. chorismate:L-glutamine aminotransferase, EC 2.6.1.85
   chorismate(2-) + L-glutamine zwitterion <-> 4-amino-4-deoxychorismate(1-) + L-glutamate  (intracellular)
   Genes: pabB [Sfri_2157] or SFRI_RS17025 [Sfri_3302] or MetaCyc_GIXS_2232_MONOMER
   KEGG R01716

13. Tetrahydrofolyl-[Glu](n):L-glutamate gamma-ligase (ADP-forming), EC 6.3.2.17
   Tetrahydrofolyl-[Glu](n) + ATP + L-glutamate <-> Tetrahydrofolyl-[Glu](n) + ADP + phosphate  (intracellular)
   Genes: folC [Sfri_1396]
   KEGG R04241

14. Tetrahydrofolate:L-glutamate gamma-ligase (ADP-forming), EC 6.3.2.17
   ATP + (6S)-5,6,7,8-tetrahydrofolate + L-glutamate <-> a tetrahydrofolate-glutamate + ADP + phosphate  (intracellular)
   Genes: folC [Sfri_1396]
   KEGG R00942

15. GTP 8,9-lyase (cyclic pyranopterin monophosphate-forming), EC 4.1.99.18
   H2O + GTP <-> diphosphate(3-) + cyclic pyranopterin monophosphate hydrate  (intracellular)
   Genes: moaA [Sfri_0082] or moaC [Sfri_0083] or moaA [Sfri_3922]
   KEGG R09394

16. R09395
   cyclic pyranopterin monophosphate hydrate + 2 a sulfur acceptor <-> Molybdopterin  (intracellular)
   Genes: moaD [Sfri_0084] or moaE [Sfri_0085]
   KEGG R09395

17. R04638, EC 3.6.1.-, 3.6.1.n4
   H2O + 7,8-dihydroneopterin 3'-triphosphate(4-) <-> H(+) + diphosphate(3-) + 7,8-dihydroneopterin 3'-phosphate(2-)  (intracellular)
   KEGG R04638

18. R04621, EC 3.6.1.-
   phosphate + 7,8-dihydroneopterin <-> 7,8-dihydroneopterin 3'-phosphate(2-) + H2O  (intracellular)
   KEGG R04621

19. 5,6,7,8-tetrahydrofolate:NADP+ oxidoreductase, EC 1.5.1.3
   2 H(+) + 2 NADPH + folate <-> 2 NADP(+) + (6S)-5,6,7,8-tetrahydrofolate  (intracellular)
   Genes: folA [Sfri_3084]
   KEGG R00940

20. 7-aminomethyl-7-carbaguanine:NADP+ oxidoreductase, EC 1.7.1.13
   3 H(+) + 7-cyano-7-deazaguanine + 2 NADPH <-> 7-ammoniomethyl-7-deazaguanine + 2 NADP(+)  (intracellular)
   Genes: queF [Sfri_1248] or MetaCyc_GIXS_1299_MONOMER
   KEGG R07605

21. 2-Amino-4-hydroxy-6-(erythro-1,2,3-trihydroxypropyl) dihydropteridine triphosphate hydrolase, EC 3.5.4.16
   H(+) + H2O + 7,8-dihydroneopterin 3'-triphosphate(4-) <-> 2,5-Diamino-6-(5'-triphosphoryl-3',4'-trihydroxy-2'-oxopentyl)- amino-4-oxopyrimidine  (intracellular)
   Genes: folE [Sfri_3162] or folE [Sfri_3834]
   KEGG R04639

22. 2,5-Diaminopyrimidine nucleoside triphosphate mutase, EC 3.5.4.16
   H(+) + triaminopyrimidine triphosphate <-> 2,5-Diamino-6-(5'-triphosphoryl-3',4'-trihydroxy-2'-oxopentyl)- amino-4-oxopyrimidine  (intracellular)
   Genes: folE [Sfri_3162] or folE [Sfri_3834]
   KEGG R05048

23. GTP 8,9-hydrolase, EC 3.5.4.16
   H(+) + H2O + GTP <-> Formamidopyrimidine nucleoside triphosphate  (intracellular)
   Genes: folE [Sfri_3162] or folE [Sfri_3834]
   KEGG R00428

24. formamidopyrimidine nucleoside triphosphate amidohydrolase, EC 3.5.4.16
   H2O + Formamidopyrimidine nucleoside triphosphate <-> 2 H(+) + formate + triaminopyrimidine triphosphate  (intracellular)
   Genes: folE [Sfri_3162] or folE [Sfri_3834]
   KEGG R05046

25. 2-Amino-4-hydroxy-6-(erythro-1,2,3-trihydroxypropyl) dihydropteridine triphosphate phosphohydrolase (alkaline optimum), EC 3.1.3.1
   3 H2O + 7,8-dihydroneopterin 3'-triphosphate(4-) <-> 2 H(+) + 3 phosphate + 7,8-dihydroneopterin  (intracellular)
   Genes: SFRI_RS02785 [Sfri_0541] or SFRI_RS13045 [Sfri_2542] or SFRI_RS13050 [Sfri_2543] or SFRI_RS18485 [Sfri_3596]
   KEGG R04620

26. 6-carboxy-5,6,7,8-tetrahydropterin ammonia-lyase, EC 4.3.99.3
   H(+) + 6-carboxy-5,6,7,8-tetrahydropterin <-> NH4(+) + 7-carboxy-7-deazaguanine  (intracellular)
   Genes: queE [Sfri_1877]
   KEGG R10002

27. 7-carboxy-7-carbaguanine:ammonia ligase (ADP-forming), EC 6.3.4.20
   H(+) + H2O + 7-cyano-7-deazaguanine + ADP + phosphate <-> NH4(+) + ATP + 7-carboxy-7-deazaguanine  (intracellular)
   Genes: queC [Sfri_1876]
   KEGG R09978

Genes: folA, folM, MetaCyc_GIXS_3198_MONOMER, pabB, SFRI_RS17025, MetaCyc_GIXS_2232_MONOMER, pabC, folC, MetaCyc_GIXS_1448_MONOMER, folP, MetaCyc_GIXS_1024_MONOMER, folK, MetaCyc_GIXS_3102_MONOMER, MetaCyc_GIXS_3393_MONOMER, folB, MetaCyc_GIXS_3103_MONOMER, folE, SFRI_RS02785, SFRI_RS13045, SFRI_RS13050, SFRI_RS18485, moaA, moaC, moaD, moaE, queE, queC, queF, MetaCyc_GIXS_1299_MONOMER